Path2Models BMID000000141673: Phenylalanine metabolism
Organism: Brucella abortus A13334
10 reactions and 15 genes.
The model assigns no subsystems; reactions are grouped by the KEGG pathway of their KEGG reaction, so a group may be only a fragment of its pathway. Arrows are two-way because the pipeline did not curate directions.

- 2-oxoglutarate + L-phenylalanine <-> keto-phenylpyruvate + L-glutamate in the intracellular. L-Phenylalanine:2-oxoglutarate aminotransferase (EC 2.6.1.1, 2.6.1.24, 2.6.1.42, 2.6.1.5, 2.6.1.57, 2.6.1.58, 2.6.1.60, 2.6.1.7, 2.6.1.9), encoded by BAA13334_I00808 or BAA13334_I02936 or BAA13334_I01584.
- 2-oxoglutarate + D-phenylalanine zwitterion <-> keto-phenylpyruvate + D-glutamate in the intracellular. D-Phenylalanine:2-oxoglutarate aminotransferase (EC 2.6.1.21), encoded by BAA13334_II00702.
- H2O + D-phenylalanine zwitterion + an oxidized electron acceptor <-> NH4(+) + keto-phenylpyruvate + AH2 in the intracellular. D-phenylalanine:acceptor oxidoreductase (deaminating) (EC 1.4.99.1), encoded by BAA13334_I01119 or BAA13334_II00720 or BAA13334_II01187.
- H(+) + H2O + 2-phenylacetamide <-> H(+) + NH4(+) + phenylacetate in the intracellular. 2-phenylacetamide amidohydrolase (EC 3.5.1.4), encoded by BAA13334_II00048 or BAA13334_II00366.
- H2O + NAD(+) + L-phenylalanine <-> H(+) + NADH(2-) + NH4(+) + keto-phenylpyruvate in the intracellular. L-phenylalanine:NAD+ oxidoreductase (deaminating) (EC 1.4.1.20, 1.4.1.9), encoded by BAA13334_I00808 or BAA13334_I01584 or BAA13334_I02936.
- H(+) + NADH(2-) + 3-oxoadipyl-CoA(5-) <-> 3-hydroxyadipyl-CoA + NAD(+) in the intracellular. (S)-3-hydroxyacyl-CoA:NAD+ oxidoreductase (EC 1.1.1.157, 1.1.1.35), encoded by BAA13334_I00843 or BAA13334_II00021 or BAA13334_II00565 or BAA13334_II00927.
- H2O + 2,3-didehydroadipoyl-CoA <-> 3-hydroxyadipyl-CoA in the intracellular. (3S)-3-hydroxyacyl-CoA hydro-lyase (EC 4.2.1.17), encoded by BAA13334_I00477 or BAA13334_II00927.
- H2O + dioxygen + L-phenylalanine <-> NH4(+) + keto-phenylpyruvate + hydrogen peroxide in the intracellular. L-Phenylalanine:oxygen oxidoreductase (deaminating) (EC 1.4.3.2), encoded by BAA13334_I00808 or BAA13334_I01584 or BAA13334_I02936.
- pyruvate + L-phenylalanine <-> keto-phenylpyruvate + L-alanine zwitterion in the intracellular. L-phenylalanine:pyruvate aminotransferase (EC 2.6.1.58), encoded by BAA13334_I00808 or BAA13334_I01584 or BAA13334_I02936.
- benzoate + glycine <-> N-benzoylglycine + H2O in the intracellular. N-Benzoylglycine amidohydrolase (EC 3.5.1.32), encoded by BAA13334_I00737.